One subsystem of AGORA2 Staphylococcus aureus M1170, a genome-scale metabolic model of Staphylococcus aureus M1170, version 2.01: 5 reactions and 4 genes.

- ATP + proton + Propionate => Propinol adenylate + Diphosphate in the cytosol. Propanoate:CoA ligase (AMP-forming) irreversible, encoded by U5Y_RS16715.
- Propinol adenylate + Coenzyme A <=> AMP + proton + Propanoyl-CoA in the cytosol. Propinol Adenylate:Coa Ligase (AMP-Forming) Ec:6.2.1.17 Ec:6.2.1.1, encoded by U5Y_RS16715.
- ATP + D-glycerate => 3-Phospho-D-glycerate + ADP + proton in the cytosol. ATP:(R)-Glycerate 3-Phosphotransferase Ec:2.7.1.31, encoded by U5Y_RS11670 or U5Y_RS06745.
- Isocitrate + Nicotinamide adenine dinucleotide phosphate <=> oxalatosuccinate(3-) + proton + Nicotinamide adenine dinucleotide phosphate - reduced in the cytosol. Isocitrate:NADP+ Oxidoreductase (Decarboxylating) Ec:1.1.1.42, encoded by U5Y_RS16525.
- oxalatosuccinate(3-) + proton => 2-Oxoglutarate + Carbon dioxide in the cytosol. Oxalosuccinate:NADP+ Oxidoreductase (Decarboxylating) Ec:1.1.1.42, encoded by U5Y_RS16525.

Genes: U5Y_RS16525, U5Y_RS16715, U5Y_RS11670, U5Y_RS06745

Subsystem: Unassigned